# Biosynthesis of nucleotide sugars - Polynucleobacter arcticus
KEGG pathway pard01250
Organism: Polynucleobacter arcticus (Prokaryotes > Bacteria > Betaproteobacteria > Polynucleobacter)
Derived from the reference map by orthology, which does not show that the pathway is active here.
Class: Pathway map

## UDP-MurNAc biosynthesis, Fru-6P => UDP-MurNAc (module M00995, complete in this genome)
1. D-Fructose 6-phosphate => D-Glucosamine 6-phosphate. L-Glutamine + D-Fructose 6-phosphate <=> L-Glutamate + D-Glucosamine 6-phosphate (R00768, EC 2.6.1.16). Catalysed by glutamine---fructose-6-phosphate transaminase (isomerizing): glmS (DN92_10160).
2. D-Glucosamine 6-phosphate => alpha-D-Glucosamine 1-phosphate. alpha-D-Glucosamine 1-phosphate <=> D-Glucosamine 6-phosphate (R02060, EC 5.4.2.10). Catalysed by phosphoglucosamine mutase: DN92_04775.
3. alpha-D-Glucosamine 1-phosphate => N-Acetyl-alpha-D-glucosamine 1-phosphate. Acetyl-CoA + alpha-D-Glucosamine 1-phosphate <=> CoA + N-Acetyl-alpha-D-glucosamine 1-phosphate (R05332, EC 2.3.1.157). Catalysed by bifunctional UDP-N-acetylglucosamine pyrophosphorylase / glucosamine-1-phosphate N-acetyltransferase: glmU (DN92_10165).
4. N-Acetyl-alpha-D-glucosamine 1-phosphate => UDP-N-acetyl-alpha-D-glucosamine. UTP + N-Acetyl-alpha-D-glucosamine 1-phosphate <=> Diphosphate + UDP-N-acetyl-alpha-D-glucosamine (R00416, EC 2.7.7.23). Catalysed by bifunctional UDP-N-acetylglucosamine pyrophosphorylase / glucosamine-1-phosphate N-acetyltransferase: glmU.
5. UDP-N-acetyl-alpha-D-glucosamine => UDP-N-acetyl-3-(1-carboxyvinyl)-D-glucosamine. Phosphoenolpyruvate + UDP-N-acetyl-alpha-D-glucosamine <=> UDP-N-acetyl-3-(1-carboxyvinyl)-D-glucosamine + Orthophosphate (R00660, EC 2.5.1.7). Catalysed by UDP-N-acetylglucosamine 1-carboxyvinyltransferase: murA (DN92_00530).
6. UDP-N-acetyl-3-(1-carboxyvinyl)-D-glucosamine => UDP-N-acetylmuramate. UDP-N-acetylmuramate + NAD+ <=> UDP-N-acetyl-3-(1-carboxyvinyl)-D-glucosamine + NADH + H+ (R03191, EC 1.3.1.98). Catalysed by UDP-N-acetylmuramate dehydrogenase: DN92_01495. Alternatively: UDP-N-acetylmuramate + NADP+ <=> UDP-N-acetyl-3-(1-carboxyvinyl)-D-glucosamine + NADPH + H+ (R03192, EC 1.3.1.98). Catalysed by UDP-N-acetylmuramate dehydrogenase: DN92_01495.

## ADP-LDmanHep biosynthesis, sedoheptulose-7P => ADP-LDmanHep (module M00064, complete in this genome)
1. Sedoheptulose 7-phosphate <=> D-glycero-beta-D-manno-Heptose 7-phosphate (R05645, EC 5.3.1.28). Catalysed by D-sedoheptulose 7-phosphate isomerase: DN92_00135.
2. D-glycero-beta-D-manno-Heptose 7-phosphate => D-glycero-beta-D-manno-Heptose 1,7-bisphosphate. ATP + D-glycero-beta-D-manno-Heptose 7-phosphate <=> ADP + D-glycero-beta-D-manno-Heptose 1,7-bisphosphate (R05646, EC 2.7.1.167). Catalysed by D-glycero-beta-D-manno-heptose-7-phosphate kinase: rfaE1 (DN92_08220).
3. D-glycero-beta-D-manno-Heptose 1,7-bisphosphate => D-glycero-beta-D-manno-Heptose 1-phosphate. D-glycero-beta-D-manno-Heptose 1,7-bisphosphate + H2O <=> D-glycero-beta-D-manno-Heptose 1-phosphate + Orthophosphate (R05647, EC 3.1.3.82). Catalysed by D-glycero-D-manno-heptose 1,7-bisphosphate phosphatase: DN92_09505.
4. D-glycero-beta-D-manno-Heptose 1-phosphate => ADP-D-glycero-beta-D-manno-heptose. ATP + D-glycero-beta-D-manno-Heptose 1-phosphate <=> Diphosphate + ADP-D-glycero-beta-D-manno-heptose (R05644, EC 2.7.7.70). Catalysed by D-glycero-beta-D-manno-heptose 1-phosphate adenylyltransferase: rfaE2 (DN92_10035).
5. ADP-D-glycero-beta-D-manno-heptose <=> ADP-L-glycero-beta-D-manno-heptose (R05176, EC 5.1.3.20). Catalysed by ADP-L-glycero-D-manno-heptose 6-epimerase: rfaD (DN92_08215).

## CMP-KDO biosynthesis, ribulose-5P => CMP-KDO (module M00063, complete in this genome)
1. D-Ribulose 5-phosphate => D-Arabinose 5-phosphate. D-Arabinose 5-phosphate <=> D-Ribulose 5-phosphate (R01530, EC 5.3.1.13). Catalysed by arabinose-5-phosphate isomerase: DN92_09720.
2. D-Arabinose 5-phosphate => 3-Deoxy-D-manno-octulosonate 8-phosphate. 3-Deoxy-D-manno-octulosonate 8-phosphate + Orthophosphate <=> Phosphoenolpyruvate + D-Arabinose 5-phosphate + H2O (R03254, EC 2.5.1.55). Catalysed by 2-dehydro-3-deoxyphosphooctonate aldolase (KDO 8-P synthase): DN92_05575.
3. 3-Deoxy-D-manno-octulosonate 8-phosphate => 3-Deoxy-D-manno-octulosonate. 3-Deoxy-D-manno-octulosonate 8-phosphate + H2O <=> 3-Deoxy-D-manno-octulosonate + Orthophosphate (R03350, EC 3.1.3.45). Catalysed by 3-deoxy-D-manno-octulosonate 8-phosphate phosphatase (KDO 8-P phosphatase): DN92_09725.
4. 3-Deoxy-D-manno-octulosonate => CMP-3-deoxy-D-manno-octulosonate. CTP + 3-Deoxy-D-manno-octulosonate <=> Diphosphate + CMP-3-deoxy-D-manno-octulosonate (R03351, EC 2.7.7.38). Catalysed by 3-deoxy-manno-octulosonate cytidylyltransferase (CMP-KDO synthetase): DN92_01450.

## dTDP-L-Rha biosynthesis, Glc-1P => dTDP-L-Rha (module M00793, complete in this genome)
1. D-Glucose 1-phosphate => dTDP-glucose. dTTP + D-Glucose 1-phosphate <=> Diphosphate + dTDP-glucose (R02328, EC 2.7.7.24). Catalysed by glucose-1-phosphate thymidylyltransferase: rfbA (DN92_01295).
2. dTDP-glucose => dTDP-4-oxo-6-deoxy-D-glucose. dTDP-glucose <=> dTDP-4-oxo-6-deoxy-D-glucose + H2O (R06513, EC 4.2.1.46). Catalysed by dTDP-glucose 4,6-dehydratase: rfbB (DN92_01285).
3. dTDP-4-oxo-6-deoxy-D-glucose <=> dTDP-4-dehydro-beta-L-rhamnose (R06514, EC 5.1.3.13). Catalysed by dTDP-4-dehydrorhamnose 3,5-epimerase: rfbC (DN92_01300), rfbC (DN92_01640).
4. dTDP-4-dehydro-beta-L-rhamnose => dTDP-L-rhamnose. dTDP-L-rhamnose + NADP+ <=> dTDP-4-dehydro-beta-L-rhamnose + NADPH + H+ (R02777, EC 1.1.1.133). Catalysed by dTDP-4-dehydrorhamnose reductase: rfbD (DN92_01290).

## UDP-MurNAc biosynthesis, anhMurNAc => UDP-MurNAc (module M00996, complete in this genome)
1. 1,6-Anhydro-N-acetyl-beta-muramate => N-Acetylmuramic acid 6-phosphate. ATP + 1,6-Anhydro-N-acetyl-beta-muramate + H2O <=> ADP + N-Acetylmuramic acid 6-phosphate (R12755, EC 2.7.1.170). Catalysed by anhydro-N-acetylmuramic acid kinase: DN92_09590.
2. N-Acetylmuramic acid 6-phosphate => N-Acetylmuramate. N-Acetylmuramic acid 6-phosphate + H2O <=> N-Acetylmuramate + Orthophosphate (R11785, EC 3.1.3.105). Catalysed by N-acetyl-D-muramate 6-phosphate phosphatase: DN92_08290.
3. N-Acetylmuramate => N-Acetylmuramic acid alpha-1-phosphate. N-Acetylmuramate + ATP <=> N-Acetylmuramic acid alpha-1-phosphate + ADP (R11024, EC 2.7.1.221). Catalysed by N-acetylmuramate 1-kinase: DN92_09535.
4. N-Acetylmuramic acid alpha-1-phosphate => UDP-N-acetylmuramate. N-Acetylmuramic acid alpha-1-phosphate + UTP <=> UDP-N-acetylmuramate + Diphosphate (R11025, EC 2.7.7.99). Catalysed by N-acetyl-alpha-D-muramate 1-phosphate uridylyltransferase: DN92_09540.

## GDP-Man biosynthesis, Fru-6P => GDP-Man (module M01000, complete in this genome)
1. D-Fructose 6-phosphate <=> D-Mannose 6-phosphate. D-Mannose 6-phosphate <=> D-Fructose 6-phosphate (R00772, EC 5.3.1.8). Catalysed by mannose-1-phosphate guanylyltransferase / mannose-6-phosphate isomerase: DN92_01560.
2. D-Mannose 6-phosphate <=> D-Mannose 1-phosphate (R01818, EC 5.4.2.8). Catalysed by phosphomannomutase / phosphoglucomutase: DN92_04290.
3. D-Mannose 1-phosphate => GDP-mannose. GTP + D-Mannose 1-phosphate <=> Diphosphate + GDP-mannose (R00885, EC 2.7.7.13). Catalysed by mannose-1-phosphate guanylyltransferase / mannose-6-phosphate isomerase: DN92_01560.

## GDP-L-Fuc biosynthesis, GDP-Man => GDP-L-Fuc (module M01016, complete in this genome)
1. GDP-mannose => GDP-4-dehydro-6-deoxy-D-mannose. GDP-mannose <=> GDP-4-dehydro-6-deoxy-D-mannose + H2O (R00888, EC 4.2.1.47). Catalysed by GDPmannose 4,6-dehydratase: gmd (DN92_01565), DN92_01625.
2. GDP-4-dehydro-6-deoxy-D-mannose => GDP-L-fucose. GDP-L-fucose + NADP+ <=> GDP-4-dehydro-6-deoxy-D-mannose + NADPH + H+ (R05692, EC 1.1.1.271). Catalysed by GDP-L-fucose synthase: DN92_01570.

## CDP-Abe biosynthesis, Glc-1P => CDP-Abe (module M01030, partly present)
1. D-Glucose 1-phosphate => CDP-glucose. CTP + D-Glucose 1-phosphate <=> Diphosphate + CDP-glucose (R00956, EC 2.7.7.33). Catalysed by glucose-1-phosphate cytidylyltransferase: rfbF (DN92_01630).
2. CDP-glucose => CDP-4-dehydro-6-deoxy-D-glucose. CDP-glucose <=> CDP-4-dehydro-6-deoxy-D-glucose + H2O (R02426, EC 4.2.1.45). Catalysed by CDP-glucose 4,6-dehydratase: rfbG (DN92_01635).
3. CDP-4-dehydro-6-deoxy-D-glucose => CDP-4-dehydro-3,6-dideoxy-D-glucose. CDP-4-dehydro-3,6-dideoxy-D-glucose + NAD+ + H2O <=> CDP-4-dehydro-6-deoxy-D-glucose + NADH + H+ (R03391, EC 1.17.1.1). Catalysed by CDP-4-dehydro-6-deoxyglucose reductase, E3: DN92_08935. Alternatively: CDP-4-dehydro-3,6-dideoxy-D-glucose + NADP+ + H2O <=> CDP-4-dehydro-6-deoxy-D-glucose + NADPH + H+ (R03392, EC 1.17.1.1). Catalysed by CDP-4-dehydro-6-deoxyglucose reductase, E3: DN92_08935.
4. CDP-4-dehydro-3,6-dideoxy-D-glucose => CDP-abequose. Reaction R08711. No gene is listed for this step.

## UDP-Glc biosynthesis, Glc => UDP-Glc (module M00549, partly present)
1. alpha-D-Glucose => alpha-D-Glucose 6-phosphate. Reaction R01786 or R02189. No gene is listed for this step.
2. alpha-D-Glucose 6-phosphate => D-Glucose 1-phosphate. D-Glucose 1-phosphate <=> alpha-D-Glucose 6-phosphate (R00959, EC 5.4.2.2). Catalysed by phosphomannomutase / phosphoglucomutase: DN92_04290.
3. D-Glucose 1-phosphate => UDP-glucose. UTP + D-Glucose 1-phosphate <=> Diphosphate + UDP-glucose (R00289, EC 2.7.7.9). Catalysed by UTP--glucose-1-phosphate uridylyltransferase: galU (DN92_08900).

## GDP-DDmanHep biosynthesis, sedoheptulose-7P => GDP-DDmanHep (module M01028, partly present)
1. Sedoheptulose 7-phosphate <=> D-glycero-alpha-D-manno-Heptose 7-phosphate (R09769, EC 5.3.1.28). Catalysed by D-sedoheptulose 7-phosphate isomerase: DN92_00135.
2. D-glycero-alpha-D-manno-Heptose 7-phosphate => D-glycero-alpha-D-manno-Heptose 1,7-bisphosphate. Reaction R09770. No gene is listed for this step.
3. D-glycero-alpha-D-manno-Heptose 1,7-bisphosphate => D-glycero-alpha-D-manno-Heptose 1-phosphate. D-glycero-alpha-D-manno-Heptose 1,7-bisphosphate + H2O <=> D-glycero-alpha-D-manno-Heptose 1-phosphate + Orthophosphate (R09771, EC 3.1.3.83). Catalysed by D-glycero-D-manno-heptose 1,7-bisphosphate phosphatase: DN92_09505.
4. D-glycero-alpha-D-manno-Heptose 1-phosphate => GDP-D-glycero-alpha-D-manno-heptose. Reaction R09772. No gene is listed for this step.

## UDP-Xyl/L-Ara biosynthesis, UDP-Glc => UDP-Xyl => UDP-L-Ala (module M00997, partly present)
1. UDP-glucose => UDP-glucuronate. UDP-glucose + H2O + 2 NAD+ <=> UDP-glucuronate + 2 NADH + 2 H+ (R00286, EC 1.1.1.22). Catalysed by UDPglucose 6-dehydrogenase: DN92_08225.
2. UDP-glucuronate => UDP-D-xylose. UDP-glucuronate <=> UDP-D-xylose + CO2 (R01384, EC 4.1.1.35). Catalysed by UDP-glucuronate decarboxylase: DN92_01325.
3. UDP-D-xylose <=> UDP-L-arabinose. Reaction R01473. No gene is listed for this step.

## Further reactions
  UDP-glucose <=> UDP-alpha-D-galactose (R00291, EC 5.1.3.2). Catalysed by UDP-glucose 4-epimerase: galE (DN92_02730).
  alpha-D-Glucose 6-phosphate <=> D-Fructose 6-phosphate (R13199, EC 5.3.1.9). Catalysed by glucose-6-phosphate isomerase: DN92_04305.
  N-Acetyl-D-glucosamine => N-Acetyl-alpha-D-glucosamine 1-phosphate. N-Acetyl-D-glucosamine + ATP <=> N-Acetyl-alpha-D-glucosamine 1-phosphate + ADP (R08968, EC 2.7.1.162, 2.7.1.-). Catalysed by N-acetylmuramate 1-kinase: DN92_09535.

## Modules complete in this genome
  CMP-KDO biosynthesis, ribulose-5P => CMP-KDO (M00063)
  ADP-LDmanHep biosynthesis, sedoheptulose-7P => ADP-LDmanHep (M00064)
  dTDP-L-Rha biosynthesis, Glc-1P => dTDP-L-Rha (M00793)
  UDP-GlcNAc biosynthesis, prokaryotes, Fru-6P => UDP-GlcNAc (M00909)
  UDP-MurNAc biosynthesis, Fru-6P => UDP-MurNAc (M00995)
  GDP-L-Fuc biosynthesis, GDP-Man => GDP-L-Fuc (M01016)
  UDP-MurNAc biosynthesis, anhMurNAc => UDP-MurNAc (M00996)
  GDP-Man biosynthesis, Fru-6P => GDP-Man (M01000)
